Pathway: Sulfur cycle - Desulfobulbus oralis
KEGG pathway deo01320
Organism: Desulfobulbus oralis (Prokaryotes > Bacteria > Thermodesulfobacteriota > Desulfobulbus)
Projected from a reference pathway through KEGG orthologs, so not all of it need apply to this organism.
Class: Pathway map

Sulfur is one of the six most common chemical elements CHNOPS that constitute living organisms. This map shows a biogeochemical cycle of sulfur compounds and how different microorganisms are responsible for chemical transformations under different environments including atmospheric, hydrospheric and lithospheric environments. Details of chemical reactions and responsible enzymes are shown in map00920 for Sulfur metabolism. Here chemical transformations are represented by KEGG modules, including sulfur reduction from elemental sulfur to hydrogen sulfide by sulfur-reducing bacteria and archaea, sulfide oxidation from hydrogen sulfide to elemental sulfur by sulfur-oxidizing phototrophs, sulfur oxidataion from thiosulfate to sulfate by sulfur-oxidizing chemotrophs, dissimilatory sulfate reduction by sulfate-reducing bacteria and archaea, and assimilatory sulfate reduction by both prokaryotes and eukaryotes excluding animals.

Dissimilatory sulfate reduction, sulfate => H2S (module M00596, complete in this genome):
Step 1: Sulfate => Adenylyl sulfate. ATP + Sulfate <=> Diphosphate + Adenylyl sulfate (R00529, EC 2.7.7.4). Catalysed by sulfate adenylyltransferase: CAY53_11305.
Step 2: Adenylyl sulfate => Sulfite. AMP + Sulfite + FAD <=> Adenylyl sulfate + FADH2 (R08553, EC 1.8.99.2). Catalysed by adenylylsulfate reductase, subunit A: CAY53_05535, CAY53_10880; adenylylsulfate reductase, subunit B: CAY53_05540, CAY53_10885.
Step 3: Sulfite => Protein-trisulfide. Protein-trisulfide + NAD+ + 3 H2O <=> Protein dithiol + Sulfite + NADH + H+ (R00861, EC 1.8.1.22). Catalysed by dissimilatory sulfite reductase alpha subunit: CAY53_04490; dissimilatory sulfite reductase beta subunit: CAY53_04495.
Step 4: Protein-trisulfide => Hydrogen sulfide. Hydrogen sulfide + Protein dithiol + 2 p-Benzoquinone <=> Protein-trisulfide + 2 Hydroquinone (R13227, EC 1.8.5.10). Catalysed by [DsrC]-trisulfide reductase subunit M: CAY53_01280; [DsrC]-trisulfide reductase subunit K: CAY53_01285; [DsrC]-trisulfide reductase subunit J: CAY53_01290; [DsrC]-trisulfide reductase subunit O: CAY53_01295; [DsrC]-trisulfide reductase subunit P: CAY53_01300.

Modules complete in this genome:
  Dissimilatory sulfate reduction, sulfate => H2S (M00596)
